LC_model_v2.3 (Chrats-Melkonian/mi_cheese): genome-scale metabolic model of an organism or community that the file does not name
File LC_model_v2.3.xml in the GitHub repository Chrats-Melkonian/mi_cheese.

The model has 725 reactions, 642 metabolites and 509 genes. Metabolites by compartment: cytosol 537, extracellular space 105.

Subsystems (reactions, genes):
- MetaDraft reactions usr-Ocremoris: 528, 509
- Exchange and demand reactions: 103, 0
- Reactions with no subsystem: 94, 0

Biomass reaction biomass equation LLA specific: 0.00074 DNA composition lactis specific + 0.00329 RNA biosynthesis lactis + 9.6e-05 diglucosyl 1 2 diacylglycerol + 0.00015 Lipoteichoic acid n16 with 0 38 ala and 062 gal + 1.3e-05 1 lysyl phosphatidyl glycerol lactis specific + 0.0002 Coenzyme A + 0.0064 Polysaccharide units Lactis specific + 0.0002 Undecaprenyl diphosphate + 1.3e-05 monoglucosyl 1 2 diacylglycerol + 0.004201 Protein for biomass Lactis specific + 0.119 peptidoglycan + 0.000138 Cardiolipin lactis specific + 18.15 ATP + 6.1e-05 Phospatidylglycerol Lactis specific + 18.15 H2O + 0.002 Nicotinamide adenine dinucleotide + 1e-05 Thiamine diphosphate + 1e-05 5 6 7 8 Tetrahydrofolate => 18.15 ADP + 18.15 Phosphate + 18.15 H